Metabolic pathways - Chryseobacterium sp. KCF3-3 (part 2 of 3)
KEGG pathway chrk01100
Organism: Chryseobacterium sp. KCF3-3 (Prokaryotes > Bacteria > Bacteroidota > Chryseobacterium)
Derived from the reference map by orthology, which does not show that the pathway is active here.
Only part of this genome's gene assignments is listed here.

Tetrahydrofolate biosynthesis, GTP => THF (module M00126, partly present):
Step 1: GTP <=> Formamidopyrimidine nucleoside triphosphate. GTP + H2O <=> Formamidopyrimidine nucleoside triphosphate (R00428, EC 3.5.4.16). Catalysed by GTP cyclohydrolase IA: folE (KCF3NO3_21390).
Step 2: Formamidopyrimidine nucleoside triphosphate <=> 2,5-Diaminopyrimidine nucleoside triphosphate. Formamidopyrimidine nucleoside triphosphate + H2O <=> 2,5-Diaminopyrimidine nucleoside triphosphate + Formate (R05046, EC 3.5.4.16). Catalysed by GTP cyclohydrolase IA: folE.
Step 3: 2,5-Diaminopyrimidine nucleoside triphosphate <=> 2,5-Diamino-6-(5'-triphosphoryl-3',4'-trihydroxy-2'-oxopentyl)-amino-4-oxopyrimidine (R05048, EC 3.5.4.16). Catalysed by GTP cyclohydrolase IA: folE.
Step 4: 2,5-Diamino-6-(5'-triphosphoryl-3',4'-trihydroxy-2'-oxopentyl)-amino-4-oxopyrimidine <=> 7,8-Dihydroneopterin 3'-triphosphate. 7,8-Dihydroneopterin 3'-triphosphate + H2O <=> 2,5-Diamino-6-(5'-triphosphoryl-3',4'-trihydroxy-2'-oxopentyl)-amino-4-oxopyrimidine (R04639, EC 3.5.4.16). Catalysed by GTP cyclohydrolase IA: folE.
Step 5: 7,8-Dihydroneopterin 3'-triphosphate <=> Dihydroneopterin phosphate. Reaction R04638.
Step 6: Dihydroneopterin phosphate <=> 7,8-Dihydroneopterin. Reaction R04621.
* Alternative to steps 5-6: 7,8-Dihydroneopterin 3'-triphosphate <=> 7,8-Dihydroneopterin. 7,8-Dihydroneopterin 3'-triphosphate + 3 H2O <=> 7,8-Dihydroneopterin + 3 Orthophosphate (R04620, EC 3.1.3.1). Catalysed by alkaline phosphatase: KCF3NO3_11110, KCF3NO3_40410; alkaline phosphatase D: KCF3NO3_23880.
Step 7: 7,8-Dihydroneopterin <=> 6-(Hydroxymethyl)-7,8-dihydropterin. 7,8-Dihydroneopterin <=> Glycolaldehyde + 6-(Hydroxymethyl)-7,8-dihydropterin (R03504, EC 4.1.2.25). Catalysed by 7,8-dihydroneopterin aldolase/epimerase/oxygenase: folB (KCF3NO3_07600).
Step 8: 6-(Hydroxymethyl)-7,8-dihydropterin <=> 6-Hydroxymethyl-7,8-dihydropterin diphosphate. ATP + 6-(Hydroxymethyl)-7,8-dihydropterin <=> AMP + 6-Hydroxymethyl-7,8-dihydropterin diphosphate (R03503, EC 2.7.6.3). Catalysed by 2-amino-4-hydroxy-6-hydroxymethyldihydropteridine diphosphokinase: folK (KCF3NO3_07180).
Step 9: From the product of step 7: 6-(Hydroxymethyl)-7,8-dihydropterin <=> Dihydropteroate. 6-(Hydroxymethyl)-7,8-dihydropterin + 4-Aminobenzoate <=> Dihydropteroate + H2O (R03066, EC 2.5.1.15). Catalysed by dihydropteroate synthase: folP (KCF3NO3_28990).
Step 10: From the product of step 8: 6-Hydroxymethyl-7,8-dihydropterin diphosphate <=> Dihydropteroate. 6-Hydroxymethyl-7,8-dihydropterin diphosphate + 4-Aminobenzoate <=> Diphosphate + Dihydropteroate (R03067, EC 2.5.1.15). Catalysed by dihydropteroate synthase: folP.
Step 11: Dihydropteroate <=> Dihydrofolate. ATP + Dihydropteroate + L-Glutamate <=> ADP + Orthophosphate + Dihydrofolate (R02237, EC 6.3.2.12, 6.3.2.17). Catalysed by dihydrofolate synthase / folylpolyglutamate synthase: KCF3NO3_16200.
Step 12: Dihydrofolate <=> Tetrahydrofolate. Reaction R00936 or R00939.

Heme biosynthesis, plants and bacteria, glutamate => heme (module M00121, partly present):
Step 1: L-Glutamate <=> L-Glutamyl-tRNA(Glu). tRNA(Glu) + L-Glutamate + ATP <=> L-Glutamyl-tRNA(Glu) + Diphosphate + AMP (R05578, EC 6.1.1.17). Catalysed by glutamyl-tRNA synthetase: gltX (KCF3NO3_10680).
Step 2: L-Glutamyl-tRNA(Glu) <=> (S)-4-Amino-5-oxopentanoate. L-Glutamyl-tRNA(Glu) + NADPH + H+ <=> (S)-4-Amino-5-oxopentanoate + tRNA(Glu) + NADP+ (R04109, EC 1.2.1.70). Catalysed by glutamyl-tRNA reductase: hemA (KCF3NO3_17840).
Step 3: (S)-4-Amino-5-oxopentanoate <=> 5-Aminolevulinate. 5-Aminolevulinate <=> (S)-4-Amino-5-oxopentanoate (R02272, EC 5.4.3.8). Catalysed by glutamate-1-semialdehyde 2,1-aminomutase: hemL (KCF3NO3_03570).
Step 4: 5-Aminolevulinate <=> Porphobilinogen. 2 5-Aminolevulinate <=> Porphobilinogen + 2 H2O (R00036, EC 4.2.1.24). Catalysed by porphobilinogen synthase: hemB (KCF3NO3_04870).
Step 5: Porphobilinogen <=> Hydroxymethylbilane. 4 Porphobilinogen + H2O <=> Hydroxymethylbilane + 4 Ammonia (R00084, EC 2.5.1.61). Catalysed by hydroxymethylbilane synthase: hemC (KCF3NO3_17830).
Step 6: Hydroxymethylbilane <=> Uroporphyrinogen III. Reaction R03165.
Step 7: Uroporphyrinogen III <=> Coproporphyrinogen III. Uroporphyrinogen III <=> Coproporphyrinogen III + 4 CO2 (R03197, EC 4.1.1.37). Catalysed by uroporphyrinogen decarboxylase: hemE (KCF3NO3_17810).
Step 8: Coproporphyrinogen III <=> Protoporphyrinogen IX. Coproporphyrinogen III + 2 S-Adenosyl-L-methionine <=> Protoporphyrinogen IX + 2 CO2 + 2 L-Methionine + 2 5'-Deoxyadenosine (R06895, EC 1.3.98.3). Catalysed by oxygen-independent coproporphyrinogen III oxidase: hemN (KCF3NO3_31840).
Step 9: Protoporphyrinogen IX <=> Protoporphyrin. Protoporphyrinogen IX + 3 Acceptor <=> Protoporphyrin + 3 Reduced acceptor (R12605, EC 1.3.99.-). Catalysed by protoporphyrinogen IX oxidase: hemJ (KCF3NO3_30300).
Step 10: Protoporphyrin <=> Heme. Protoporphyrin + Fe2+ <=> Heme + 2 H+ (R00310, EC 4.98.1.1). Catalysed by protoporphyrin/coproporphyrin ferrochelatase: hemH (KCF3NO3_07360).

Lysine biosynthesis, succinyl-DAP pathway, aspartate => lysine (module M00016, partly present):
Step 1: L-Aspartate <=> 4-Phospho-L-aspartate. ATP + L-Aspartate <=> ADP + 4-Phospho-L-aspartate (R00480, EC 2.7.2.4). Catalysed by aspartate kinase: KCF3NO3_02920; bifunctional aspartokinase / homoserine dehydrogenase 1: thrA (KCF3NO3_07570).
Step 2: 4-Phospho-L-aspartate <=> L-Aspartate 4-semialdehyde. Reaction R02291.
Step 3: L-Aspartate 4-semialdehyde <=> (2S,4S)-4-Hydroxy-2,3,4,5-tetrahydrodipicolinate. Reaction R10147.
Step 4: (2S,4S)-4-Hydroxy-2,3,4,5-tetrahydrodipicolinate <=> 2,3,4,5-Tetrahydrodipicolinate. 2,3,4,5-Tetrahydrodipicolinate + NAD+ + H2O <=> (2S,4S)-4-Hydroxy-2,3,4,5-tetrahydrodipicolinate + NADH + H+ (R04198, EC 1.17.1.8). Catalysed by 4-hydroxy-tetrahydrodipicolinate reductase: dapB (KCF3NO3_27440). Alternatively: 2,3,4,5-Tetrahydrodipicolinate + NADP+ + H2O <=> (2S,4S)-4-Hydroxy-2,3,4,5-tetrahydrodipicolinate + NADPH + H+ (R04199, EC 1.17.1.8). Catalysed by 4-hydroxy-tetrahydrodipicolinate reductase: dapB.
Step 5: 2,3,4,5-Tetrahydrodipicolinate <=> N-Succinyl-2-L-amino-6-oxoheptanedioate. Reaction R04365.
Step 6: N-Succinyl-2-L-amino-6-oxoheptanedioate <=> N-Succinyl-LL-2,6-diaminoheptanedioate. N-Succinyl-LL-2,6-diaminoheptanedioate + 2-Oxoglutarate <=> N-Succinyl-2-L-amino-6-oxoheptanedioate + L-Glutamate (R04475, EC 2.6.1.17). Catalysed by acetylornithine/N-succinyldiaminopimelate aminotransferase: KCF3NO3_06120, KCF3NO3_32130.
Step 7: N-Succinyl-LL-2,6-diaminoheptanedioate <=> LL-2,6-Diaminoheptanedioate. Reaction R02734.
Step 8: LL-2,6-Diaminoheptanedioate <=> meso-2,6-Diaminoheptanedioate (R02735, EC 5.1.1.7). Catalysed by diaminopimelate epimerase: dapF (KCF3NO3_31790).
Step 9: meso-2,6-Diaminoheptanedioate <=> L-Lysine. meso-2,6-Diaminoheptanedioate <=> L-Lysine + CO2 (R00451, EC 4.1.1.20). Catalysed by diaminopimelate decarboxylase: lysA (KCF3NO3_13220).

KDO2-lipid A biosynthesis, Raetz pathway, LpxL-LpxM type (module M00060, partly present):
Step 1: UDP-N-acetyl-alpha-D-glucosamine <=> UDP-3-O-(3-hydroxytetradecanoyl)-N-acetylglucosamine. (3R)-3-Hydroxytetradecanoyl-[acyl-carrier protein] + UDP-N-acetyl-alpha-D-glucosamine <=> Acyl-carrier protein + UDP-3-O-(3-hydroxytetradecanoyl)-N-acetylglucosamine (R04567, EC 2.3.1.129). Catalysed by UDP-N-acetylglucosamine acyltransferase: lpxA (KCF3NO3_04970).
Step 2: UDP-3-O-(3-hydroxytetradecanoyl)-N-acetylglucosamine <=> UDP-3-O-(3-hydroxytetradecanoyl)-D-glucosamine. Reaction R04587.
Step 3: UDP-3-O-(3-hydroxytetradecanoyl)-D-glucosamine <=> UDP-2,3-bis(3-hydroxytetradecanoyl)glucosamine. UDP-3-O-(3-hydroxytetradecanoyl)-D-glucosamine + (3R)-3-Hydroxytetradecanoyl-[acyl-carrier protein] <=> UDP-2,3-bis(3-hydroxytetradecanoyl)glucosamine + Acyl-carrier protein (R04550, EC 2.3.1.191). Catalysed by UDP-3-O-[3-hydroxymyristoyl] glucosamine N-acyltransferase: KCF3NO3_04940.
Step 4: UDP-2,3-bis(3-hydroxytetradecanoyl)glucosamine <=> Lipid X. UDP-2,3-bis(3-hydroxytetradecanoyl)glucosamine + H2O <=> UMP + Lipid X (R04549, EC 3.6.1.54). Catalysed by UDP-2,3-diacylglucosamine hydrolase: KCF3NO3_06450.
Step 5: UDP-2,3-bis(3-hydroxytetradecanoyl)glucosamine + Lipid X <=> Lipid A disaccharide. UDP-2,3-bis(3-hydroxytetradecanoyl)glucosamine + Lipid X <=> UDP + Lipid A disaccharide (R04606, EC 2.4.1.182). Catalysed by lipid-A-disaccharide synthase: lpxB (KCF3NO3_09940).
Step 6: Lipid A disaccharide <=> 2,3,2'3'-Tetrakis(3-hydroxytetradecanoyl)-D-glucosaminyl-1,6-beta-D-glucosamine 1,4'-bisphosphate. ATP + Lipid A disaccharide <=> ADP + 2,3,2'3'-Tetrakis(3-hydroxytetradecanoyl)-D-glucosaminyl-1,6-beta-D-glucosamine 1,4'-bisphosphate (R04657, EC 2.7.1.130). Catalysed by tetraacyldisaccharide 4'-kinase: lpxK (KCF3NO3_09210).
Step 7: 2,3,2'3'-Tetrakis(3-hydroxytetradecanoyl)-D-glucosaminyl-1,6-beta-D-glucosamine 1,4'-bisphosphate <=> 3-Deoxy-D-manno-octulosonyl-lipid IV(A). Reaction R04658.
Step 8: 3-Deoxy-D-manno-octulosonyl-lipid IV(A) <=> KDO2-lipid IVA. Reaction R05074.
Step 9: KDO2-lipid IVA <=> Lauroyl-KDO2-lipid IV(A). Reaction R05146.
Step 10: Lauroyl-KDO2-lipid IV(A) <=> KDO2-lipid A. Reaction R05075.

Methionine biosynthesis, aspartate => homoserine => methionine (module M00017, partly present):
Step 1: L-Aspartate <=> 4-Phospho-L-aspartate. Reaction R00480 (KCF3NO3_02920, thrA), as in step 1 of module M00016.
Step 2: 4-Phospho-L-aspartate <=> L-Aspartate 4-semialdehyde. Reaction R02291.
Step 3: L-Aspartate 4-semialdehyde <=> L-Homoserine. L-Homoserine + NAD+ <=> L-Aspartate 4-semialdehyde + NADH + H+ (R01773, EC 1.1.1.3). Catalysed by bifunctional aspartokinase / homoserine dehydrogenase 1: thrA. Alternatively: L-Homoserine + NADP+ <=> L-Aspartate 4-semialdehyde + NADPH + H+ (R01775, EC 1.1.1.3). Catalysed by bifunctional aspartokinase / homoserine dehydrogenase 1: thrA.
Step 4: L-Homoserine <=> O-Succinyl-L-homoserine. Succinyl-CoA + L-Homoserine <=> CoA + O-Succinyl-L-homoserine (R01777, EC 2.3.1.46). Catalysed by homoserine O-acetyltransferase/O-succinyltransferase: KCF3NO3_21300.
Step 5: O-Succinyl-L-homoserine <=> L-Cystathionine. Reaction R03260.
Step 6: From the product of step 3: L-Homoserine <=> O-Phospho-L-homoserine. Reaction R01771.
Step 7: O-Phospho-L-homoserine <=> L-Cystathionine. Reaction R13363.
Step 8: L-Cystathionine <=> L-Homocysteine. Reaction R01286.
Step 9: L-Homocysteine <=> L-Methionine. 5-Methyltetrahydropteroyltri-L-glutamate + L-Homocysteine <=> Tetrahydropteroyltri-L-glutamate + L-Methionine (R04405, EC 2.1.1.14). Catalysed by 5-methyltetrahydropteroyltriglutamate--homocysteine methyltransferase: metE (KCF3NO3_35630).

Guanine ribonucleotide biosynthesis, IMP => GDP,GTP (module M00050, partly present):
Step 1: IMP <=> Xanthosine 5'-phosphate. IMP + NAD+ + H2O <=> Xanthosine 5'-phosphate + NADH + H+ (R01130, EC 1.1.1.205). Catalysed by IMP dehydrogenase: guaB (KCF3NO3_10990).
Step 2: Xanthosine 5'-phosphate <=> GMP. ATP + Xanthosine 5'-phosphate + Ammonia <=> AMP + Diphosphate + GMP (R01230, EC 6.3.5.2). Catalysed by GMP synthase (glutamine-hydrolysing): guaA (KCF3NO3_31520). Alternatively: ATP + Xanthosine 5'-phosphate + L-Glutamine + H2O <=> AMP + Diphosphate + GMP + L-Glutamate (R01231, EC 6.3.5.2). Catalysed by GMP synthase (glutamine-hydrolysing): guaA.
Step 3: GMP <=> GDP. ATP + GMP <=> ADP + GDP (R00332, EC 2.7.4.8). Catalysed by guanylate kinase: gmk (KCF3NO3_07510).
Step 4: GDP <=> GTP. Reaction R00330.

UDP-MurNAc biosynthesis, Fru-6P => UDP-MurNAc (module M00995, partly present):
Step 1: D-Fructose 6-phosphate <=> D-Glucosamine 6-phosphate. L-Glutamine + D-Fructose 6-phosphate <=> L-Glutamate + D-Glucosamine 6-phosphate (R00768, EC 2.6.1.16). Catalysed by glutamine---fructose-6-phosphate transaminase (isomerizing): glmS (KCF3NO3_24830).
Step 2: D-Glucosamine 6-phosphate <=> alpha-D-Glucosamine 1-phosphate. Reaction R02060.
Step 3: alpha-D-Glucosamine 1-phosphate <=> N-Acetyl-alpha-D-glucosamine 1-phosphate. Reaction R05332.
Step 4: N-Acetyl-alpha-D-glucosamine 1-phosphate <=> UDP-N-acetyl-alpha-D-glucosamine. Reaction R00416.
Step 5: UDP-N-acetyl-alpha-D-glucosamine <=> UDP-N-acetyl-3-(1-carboxyvinyl)-D-glucosamine. Phosphoenolpyruvate + UDP-N-acetyl-alpha-D-glucosamine <=> UDP-N-acetyl-3-(1-carboxyvinyl)-D-glucosamine + Orthophosphate (R00660, EC 2.5.1.7). Catalysed by UDP-N-acetylglucosamine 1-carboxyvinyltransferase: murA (KCF3NO3_06910).
Step 6: UDP-N-acetyl-3-(1-carboxyvinyl)-D-glucosamine <=> UDP-N-acetylmuramate. UDP-N-acetylmuramate + NAD+ <=> UDP-N-acetyl-3-(1-carboxyvinyl)-D-glucosamine + NADH + H+ (R03191, EC 1.3.1.98). Catalysed by UDP-N-acetylmuramate dehydrogenase: murB (KCF3NO3_07060). Alternatively: UDP-N-acetylmuramate + NADP+ <=> UDP-N-acetyl-3-(1-carboxyvinyl)-D-glucosamine + NADPH + H+ (R03192, EC 1.3.1.98). Catalysed by UDP-N-acetylmuramate dehydrogenase: murB.

Ornithine biosynthesis, glutamate => ornithine (module M00028, partly present):
Step 1: L-Glutamate <=> N-Acetyl-L-glutamate. Reaction R00259.
Step 2: N-Acetyl-L-glutamate <=> N-Acetyl-L-glutamate 5-phosphate. ATP + N-Acetyl-L-glutamate <=> ADP + N-Acetyl-L-glutamate 5-phosphate (R02649, EC 2.7.2.8). Catalysed by acetylglutamate kinase: argB (KCF3NO3_32150).
Step 3: N-Acetyl-L-glutamate 5-phosphate <=> N-Acetyl-L-glutamate 5-semialdehyde. N-Acetyl-L-glutamate 5-semialdehyde + Orthophosphate + NADP+ <=> N-Acetyl-L-glutamate 5-phosphate + NADPH + H+ (R03443, EC 1.2.1.38). Catalysed by N-acetyl-gamma-glutamyl-phosphate reductase: argC (KCF3NO3_32120).
Step 4: N-Acetyl-L-glutamate 5-semialdehyde <=> N-Acetylornithine. N-Acetylornithine + 2-Oxoglutarate <=> N-Acetyl-L-glutamate 5-semialdehyde + L-Glutamate (R02283, EC 2.6.1.11). Catalysed by acetylornithine/N-succinyldiaminopimelate aminotransferase: KCF3NO3_06120, KCF3NO3_32130.
Step 5: N-Acetylornithine <=> L-Ornithine. Reaction R00669 or R02282.

Pyrimidine ribonucleotide biosynthesis, UMP => UDP/UTP,CDP/CTP (module M00052, partly present):
Step 1: UMP <=> UDP. ATP + UMP <=> ADP + UDP (R00158, EC 2.7.4.22). Catalysed by uridylate kinase: pyrH (KCF3NO3_37990).
Step 2: UDP <=> UTP. Reaction R00156.
Step 3: UTP <=> CTP. ATP + UTP + Ammonia <=> ADP + Orthophosphate + CTP (R00571, EC 6.3.4.2). Catalysed by CTP synthase: KCF3NO3_08520. Alternatively: ATP + UTP + L-Glutamine + H2O <=> ADP + Orthophosphate + CTP + L-Glutamate (R00573, EC 6.3.4.2). Catalysed by CTP synthase: KCF3NO3_08520.
Step 4: CTP <=> CDP. Reaction R00570.

Isoleucine biosynthesis, pyruvate => 2-oxobutanoate (module M00535, partly present):
Step 1: Pyruvate <=> (R)-2-Methylmalate. Reaction R07399.
Step 2: (R)-2-Methylmalate <=> 2-Methylmaleate. (R)-2-Methylmalate <=> 2-Methylmaleate + H2O (R03896, EC 4.2.1.35). Catalysed by 3-isopropylmalate/(R)-2-methylmalate dehydratase large subunit: leuC; 3-isopropylmalate/(R)-2-methylmalate dehydratase small subunit: leuD.
Step 3: 2-Methylmaleate <=> D-erythro-3-Methylmalate. 2-Methylmaleate + H2O <=> D-erythro-3-Methylmalate (R03898, EC 4.2.1.35). Catalysed by 3-isopropylmalate/(R)-2-methylmalate dehydratase large subunit: leuC; 3-isopropylmalate/(R)-2-methylmalate dehydratase small subunit: leuD.
Step 4: D-erythro-3-Methylmalate <=> 2-Oxobutanoate. 2-Oxobutanoate + CO2 + NADH + H+ <=> D-erythro-3-Methylmalate + NAD+ (R00994, EC 1.1.1.85). Catalysed by 3-isopropylmalate dehydrogenase: leuB.

Methionine degradation (module M00035, partly present):
Step 1: L-Methionine <=> S-Adenosyl-L-methionine. Orthophosphate + Diphosphate + S-Adenosyl-L-methionine <=> ATP + L-Methionine + H2O (R00177, EC 2.5.1.6). Catalysed by S-adenosylmethionine synthetase: metK (KCF3NO3_11960).
Step 2: S-Adenosyl-L-methionine <=> S-Adenosyl-L-homocysteine. Reaction R04858.
Step 3: S-Adenosyl-L-homocysteine <=> L-Homocysteine. S-Adenosyl-L-homocysteine + H2O <=> Adenosine + L-Homocysteine (R00192, EC 3.13.2.1). Catalysed by adenosylhomocysteinase: ahcY (KCF3NO3_02090).
Step 4: L-Serine + L-Homocysteine <=> L-Cystathionine. Reaction R01290.

Polyamine biosynthesis, arginine => agmatine => putrescine => spermidine (module M00133, partly present):
Step 1: L-Arginine <=> Agmatine. Reaction R00566.
Step 2: Agmatine <=> Putrescine. Agmatine + H2O <=> Putrescine + Urea (R01157, EC 3.5.3.11). Catalysed by agmatinase: speB (KCF3NO3_04710).
Step 3: New starting compound: S-Adenosyl-L-methionine <=> S-Adenosylmethioninamine. S-Adenosyl-L-methionine + H+ <=> S-Adenosylmethioninamine + CO2 (R00178, EC 4.1.1.50). Catalysed by S-adenosylmethionine decarboxylase: speD (KCF3NO3_20980).
Step 4: S-Adenosylmethioninamine + Putrescine <=> Spermidine. Reaction R01920.

Guanine ribonucleotide degradation, GMP => Urate (module M00959, partly present):
Step 1: GMP <=> Guanosine. GMP + H2O <=> Guanosine + Orthophosphate (R01227, EC 3.1.3.5). Catalysed by 5'/3'-nucleotidase: surE (KCF3NO3_15930).
Step 2: Guanosine <=> Guanine. Guanosine + Orthophosphate <=> Guanine + alpha-D-Ribose 1-phosphate (R02147, EC 2.4.2.1). Catalysed by purine-nucleoside phosphorylase: deoD (KCF3NO3_23950).
Step 3: Guanine <=> Xanthine. Reaction R01676.
Step 4: Xanthine <=> Urate. Reaction R02103 or R02107.

Further reactions:
* 3-Oxohexanoyl-CoA <=> Butanoyl-CoA + Acetyl-CoA. Acetyl-CoA + Butanoyl-CoA <=> CoA + 3-Oxohexanoyl-CoA (R01177, EC 2.3.1.9). Catalysed by acetyl-CoA C-acetyltransferase: KCF3NO3_37010.
* Acetoacetyl-CoA <=> Acetyl-CoA. 2 Acetyl-CoA <=> CoA + Acetoacetyl-CoA (R00238, EC 2.3.1.9). Catalysed by acetyl-CoA C-acetyltransferase: KCF3NO3_37010.
* Acetyl-CoA <=> Malonyl-CoA. ATP + Acetyl-CoA + HCO3- <=> ADP + Orthophosphate + Malonyl-CoA (R00742, EC 6.4.1.2). Catalysed by acetyl-CoA carboxylase, biotin carboxylase subunit: accC (KCF3NO3_10550); acetyl-CoA carboxylase carboxyl transferase subunit beta: accD (KCF3NO3_16440); acetyl-CoA carboxylase biotin carboxyl carrier protein: accB (KCF3NO3_10540).
* (S)-Methylmalonyl-CoA <=> (R)-Methylmalonyl-CoA. (R)-Methylmalonyl-CoA <=> (S)-Methylmalonyl-CoA (R02765, EC 5.1.99.1). Catalysed by methylmalonyl-CoA/ethylmalonyl-CoA epimerase: mce (KCF3NO3_23560).
* Malonyl-CoA + Acyl-carrier protein <=> Malonyl-[acyl-carrier protein]. Malonyl-CoA + Acyl-carrier protein <=> CoA + Malonyl-[acyl-carrier protein] (R01626, EC 2.3.1.39). Catalysed by [acyl-carrier-protein] S-malonyltransferase: fabD (KCF3NO3_19610).
* Phosphoenolpyruvate <=> Oxaloacetate. Orthophosphate + Oxaloacetate <=> H2O + Phosphoenolpyruvate + CO2 (R00345, EC 4.1.1.31). Catalysed by phosphoenolpyruvate carboxylase: ppc (KCF3NO3_31710).
* (2S)-Ethylmalonyl-CoA <=> (2R)-Ethylmalonyl-CoA (R09979, EC 5.1.99.1). Catalysed by methylmalonyl-CoA/ethylmalonyl-CoA epimerase: mce.
* 2-Oxoglutarate <=> L-Glutamate. L-Glutamate + NADP+ + H2O <=> 2-Oxoglutarate + Ammonia + NADPH + H+ (R00248, EC 1.4.1.4). Catalysed by glutamate dehydrogenase (NADP+): gdhA (KCF3NO3_17430).
* D-Erythrose 4-phosphate + Glycerone phosphate <=> Sedoheptulose 1,7-bisphosphate. Sedoheptulose 1,7-bisphosphate <=> Glycerone phosphate + D-Erythrose 4-phosphate (R01829, EC 4.1.2.13). Catalysed by fructose-bisphosphate aldolase, class II: fbaA.
* Isopentenyl diphosphate <=> Dimethylallyl diphosphate (R01123, EC 5.3.3.2). Catalysed by isopentenyl-diphosphate Delta-isomerase: idi (KCF3NO3_31090).
* (S)-2-Hydroxyglutarate <=> 2-Oxoglutarate. (S)-2-Hydroxyglutarate + Quinone <=> 2-Oxoglutarate + Hydroquinone (R12217, EC 1.1.5.13). Catalysed by (S)-2-hydroxyglutarate dehydrogenase: lhgO (KCF3NO3_05280).
* Isochorismate <=> 2-Succinyl-5-enolpyruvyl-6-hydroxy-3-cyclohexene-1-carboxylate. Isochorismate + 2-Oxoglutarate <=> 2-Succinyl-5-enolpyruvyl-6-hydroxy-3-cyclohexene-1-carboxylate + CO2 (R08165, EC 2.2.1.9). Catalysed by 2-succinyl-5-enolpyruvyl-6-hydroxy-3-cyclohexene-1-carboxylate synthase: menD (KCF3NO3_14530).
* (1R,6R)-6-Hydroxy-2-succinylcyclohexa-2,4-diene-1-carboxylate <=> 2-Succinylbenzoate. 2-Succinylbenzoate + H2O <=> (1R,6R)-6-Hydroxy-2-succinylcyclohexa-2,4-diene-1-carboxylate (R04031, EC 4.2.1.113). Catalysed by o-succinylbenzoate synthase: KCF3NO3_02900.
* L-2-Aminoadipate 6-semialdehyde <=> L-2-Aminoadipate (R13037). Catalysed by L-aminoadipate-semialdehyde dehydrogenase: KCF3NO3_38140.
* alpha-D-Glucose 6-phosphate <=> beta-D-Glucose 6-phosphate (R02739, EC 5.3.1.9). Catalysed by glucose-6-phosphate isomerase: pgi.
* Malonyl-[acp] methyl ester <=> 3-Ketoglutaryl-[acp] methyl ester. Malonyl-[acp] methyl ester + Malonyl-[acyl-carrier protein] <=> 3-Ketoglutaryl-[acp] methyl ester + CO2 + Acyl-carrier protein (R10115, EC 2.3.1.179). Catalysed by 3-oxoacyl-[acyl-carrier-protein] synthase II: fabF_1.
* 3-Ketoglutaryl-[acp] methyl ester <=> 3-Hydroxyglutaryl-[acp] methyl ester. 3-Ketoglutaryl-[acp] methyl ester + NADPH + H+ <=> 3-Hydroxyglutaryl-[acp] methyl ester + NADP+ (R10116, EC 1.1.1.100). Catalysed by 3-oxoacyl-[acyl-carrier protein] reductase: fabG_1, KCF3NO3_43980, KCF3NO3_44000.
* Glutaryl-[acp] methyl ester <=> 3-Ketopimeloyl-[acp] methyl ester. Glutaryl-[acp] methyl ester + Malonyl-[acyl-carrier protein] <=> 3-Ketopimeloyl-[acp] methyl ester + CO2 + Acyl-carrier protein (R10119, EC 2.3.1.179). Catalysed by 3-oxoacyl-[acyl-carrier-protein] synthase II: fabF_1.
* 3-Ketopimeloyl-[acp] methyl ester <=> 3-Hydroxypimeloyl-[acp] methyl ester. 3-Ketopimeloyl-[acp] methyl ester + NADPH + H+ <=> 3-Hydroxypimeloyl-[acp] methyl ester + NADP+ (R10120, EC 1.1.1.100). Catalysed by 3-oxoacyl-[acyl-carrier protein] reductase: fabG_1, KCF3NO3_43980, KCF3NO3_44000.
* GTP <=> 2,5-Diamino-6-(5-phospho-D-ribosylamino)pyrimidin-4(3H)-one. GTP + 4 H2O <=> Formate + 2,5-Diamino-6-(5-phospho-D-ribosylamino)pyrimidin-4(3H)-one + 2 Orthophosphate (R00425, EC 3.5.4.25). Catalysed by 3,4-dihydroxy 2-butanone 4-phosphate synthase / GTP cyclohydrolase II: ribB_1 (KCF3NO3_07280).
* 2,5-Diamino-6-(5-phospho-D-ribosylamino)pyrimidin-4(3H)-one <=> 5-Amino-6-(5'-phosphoribosylamino)uracil. 2,5-Diamino-6-(5-phospho-D-ribosylamino)pyrimidin-4(3H)-one + H2O <=> 5-Amino-6-(5'-phosphoribosylamino)uracil + Ammonia (R03459, EC 3.5.4.26). Catalysed by diaminohydroxyphosphoribosylaminopyrimidine deaminase / 5-amino-6-(5-phosphoribosylamino)uracil reductase: ribD (KCF3NO3_23500).
* 5-Amino-6-(5'-phosphoribosylamino)uracil <=> 5-Amino-6-(5'-phospho-D-ribitylamino)uracil. 5-Amino-6-(5'-phospho-D-ribitylamino)uracil + NADP+ <=> 5-Amino-6-(5'-phosphoribosylamino)uracil + NADPH + H+ (R03458, EC 1.1.1.193). Catalysed by diaminohydroxyphosphoribosylaminopyrimidine deaminase / 5-amino-6-(5-phosphoribosylamino)uracil reductase: ribD.
* D-Ribulose 5-phosphate <=> L-3,4-Dihydroxybutan-2-one 4-phosphate. D-Ribulose 5-phosphate <=> L-3,4-Dihydroxybutan-2-one 4-phosphate + Formate (R07281, EC 4.1.99.12). Catalysed by 3,4-dihydroxy 2-butanone 4-phosphate synthase: ribB_2 (KCF3NO3_09050); 3,4-dihydroxy 2-butanone 4-phosphate synthase / GTP cyclohydrolase II: ribB_1.
* 5-Amino-6-(1-D-ribitylamino)uracil + L-3,4-Dihydroxybutan-2-one 4-phosphate <=> 6,7-Dimethyl-8-(D-ribityl)lumazine. 5-Amino-6-(1-D-ribitylamino)uracil + L-3,4-Dihydroxybutan-2-one 4-phosphate <=> 6,7-Dimethyl-8-(D-ribityl)lumazine + 2 H2O + Orthophosphate (R04457, EC 2.5.1.78). Catalysed by 6,7-dimethyl-8-ribityllumazine synthase: ribH (KCF3NO3_17570).
* L-Tyrosine <=> Iminoglycine. L-Tyrosine + S-Adenosyl-L-methionine + Reduced acceptor <=> Iminoglycine + 4-Cresol + 5'-Deoxyadenosine + L-Methionine + Acceptor (R10246, EC 4.1.99.19). Catalysed by 2-iminoacetate synthase: thiH (KCF3NO3_12220).
* 1-Deoxy-D-xylulose 5-phosphate + Iminoglycine + Thiocarboxy-[sulfur-carrier protein] <=> 2-[(2R,5Z)-2-Carboxy-4-methylthiazol-5(2H)-ylidene]ethyl phosphate. 1-Deoxy-D-xylulose 5-phosphate + Iminoglycine + Thiocarboxy-[sulfur-carrier protein] <=> 2-[(2R,5Z)-2-Carboxy-4-methylthiazol-5(2H)-ylidene]ethyl phosphate + Sulfur-carrier protein + 2 H2O (R10247, EC 2.8.1.10). Catalysed by thiazole synthase: KCF3NO3_12230.
* Aminoimidazole ribotide <=> 4-Amino-2-methyl-5-(phosphooxymethyl)pyrimidine. Aminoimidazole ribotide + S-Adenosyl-L-methionine <=> 4-Amino-2-methyl-5-(phosphooxymethyl)pyrimidine + 5'-Deoxyadenosine + L-Methionine + Formate + CO (R03472, EC 4.1.99.17). Catalysed by phosphomethylpyrimidine synthase: thiC (KCF3NO3_12270).
* Thiamin monophosphate <=> Thiamin diphosphate. ATP + Thiamin monophosphate <=> ADP + Thiamin diphosphate (R00617, EC 2.7.4.16). Catalysed by thiamine-monophosphate kinase: thiL (KCF3NO3_16700).
* 1,4-Dihydroxy-2-naphthoate + all-trans-Polyprenyl diphosphate <=> Demethylmenaquinol. all-trans-Polyprenyl diphosphate + 1,4-Dihydroxy-2-naphthoate <=> Demethylmenaquinol + Diphosphate + CO2 (R10757, EC 2.5.1.74). Catalysed by 1,4-dihydroxy-2-naphthoate polyprenyltransferase: menA (KCF3NO3_41520).
* Demethylmenaquinol <=> Menaquinol. Demethylmenaquinol + S-Adenosyl-L-methionine <=> Menaquinol + S-Adenosyl-L-homocysteine (R09736, EC 2.1.1.163). Catalysed by demethylmenaquinone methyltransferase / 2-methoxy-6-polyprenyl-1,4-benzoquinol methylase: ubiE (KCF3NO3_30930).
* 2-Methoxy-6-all-trans-polyprenyl-1,4-benzoquinol <=> 5-Methoxy-2-methyl-3-(all-trans-polyprenyl)benzene-1,4-diol. S-Adenosyl-L-methionine + 2-Methoxy-6-all-trans-polyprenyl-1,4-benzoquinol <=> S-Adenosyl-L-homocysteine + 5-Methoxy-2-methyl-3-(all-trans-polyprenyl)benzene-1,4-diol (R09737, EC 2.1.1.201). Catalysed by demethylmenaquinone methyltransferase / 2-methoxy-6-polyprenyl-1,4-benzoquinol methylase: ubiE.
* Dimethylbenzimidazole <=> N1-(5-Phospho-alpha-D-ribosyl)-5,6-dimethylbenzimidazole. Nicotinate D-ribonucleotide + Dimethylbenzimidazole <=> Nicotinate + N1-(5-Phospho-alpha-D-ribosyl)-5,6-dimethylbenzimidazole + H+ (R04148, EC 2.4.2.21). Catalysed by nicotinate-nucleotide--dimethylbenzimidazole phosphoribosyltransferase: KCF3NO3_28550.
* N1-(5-Phospho-alpha-D-ribosyl)-5,6-dimethylbenzimidazole <=> alpha-Ribazole. N1-(5-Phospho-alpha-D-ribosyl)-5,6-dimethylbenzimidazole + H2O <=> alpha-Ribazole + Orthophosphate (R04594, EC 3.1.3.73). Catalysed by alpha-ribazole phosphatase: cobC (KCF3NO3_28580).
* Adenosine-GDP-cobinamide + alpha-Ribazole <=> Cobamide coenzyme. Cobamide coenzyme + GMP <=> Adenosine-GDP-cobinamide + alpha-Ribazole (R05223, EC 2.7.8.26). Catalysed by adenosylcobinamide-GDP ribazoletransferase: KCF3NO3_28570.
* Phenylacetyl-CoA <=> 2-(1,2-Epoxy-1,2-dihydrophenyl)acetyl-CoA. Phenylacetyl-CoA + Oxygen + NADPH + H+ <=> 2-(1,2-Epoxy-1,2-dihydrophenyl)acetyl-CoA + H2O + NADP+ (R09838, EC 1.14.13.149). Catalysed by ring-1,2-phenylacetyl-CoA epoxidase subunit PaaA: paaA (KCF3NO3_22030); ring-1,2-phenylacetyl-CoA epoxidase subunit PaaB: paaB (KCF3NO3_22040); ring-1,2-phenylacetyl-CoA epoxidase subunit PaaC: paaC (KCF3NO3_22050); ring-1,2-phenylacetyl-CoA epoxidase subunit PaaD: paaJ (KCF3NO3_22070); ring-1,2-phenylacetyl-CoA epoxidase subunit PaaE: paaK_1 (KCF3NO3_22020), paaK_2 (KCF3NO3_37900).
* 2-(1,2-Epoxy-1,2-dihydrophenyl)acetyl-CoA <=> 2-Oxepin-2(3H)-ylideneacetyl-CoA (R09837, EC 5.3.3.18). Catalysed by 2-(1,2-epoxy-1,2-dihydrophenyl)acetyl-CoA isomerase: paaG (KCF3NO3_22080).
* 2-Oxepin-2(3H)-ylideneacetyl-CoA <=> 3-Oxo-5,6-dehydrosuberyl-CoA semialdehyde. 2-Oxepin-2(3H)-ylideneacetyl-CoA + H2O <=> 3-Oxo-5,6-dehydrosuberyl-CoA semialdehyde (R09836, EC 3.3.2.12). Catalysed by oxepin-CoA hydrolase / 3-oxo-5,6-dehydrosuberyl-CoA semialdehyde dehydrogenase: paaZ (KCF3NO3_22190).
* 3-Oxo-5,6-dehydrosuberyl-CoA semialdehyde <=> 3-Oxo-5,6-dehydrosuberyl-CoA. 3-Oxo-5,6-dehydrosuberyl-CoA semialdehyde + NADP+ + H2O <=> 3-Oxo-5,6-dehydrosuberyl-CoA + NADPH + H+ (R09820, EC 1.2.1.91). Catalysed by oxepin-CoA hydrolase / 3-oxo-5,6-dehydrosuberyl-CoA semialdehyde dehydrogenase: paaZ.
* 3-Oxo-5,6-dehydrosuberyl-CoA <=> 5-Carboxy-2-pentenoyl-CoA. 3-Oxo-5,6-dehydrosuberyl-CoA + CoA <=> 5-Carboxy-2-pentenoyl-CoA + Acetyl-CoA (R09839, EC 2.3.1.223). Catalysed by 2-(1,2-epoxy-1,2-dihydrophenyl)acetyl-CoA isomerase: paaG.
* 3,4-Dihydroxy-L-phenylalanine <=> 4,5-seco-Dopa. 3,4-Dihydroxy-L-phenylalanine + Oxygen <=> 4,5-seco-Dopa (R08836, EC 1.13.11.-). Catalysed by 4,5-DOPA dioxygenase extradiol: ygiD (KCF3NO3_22720).
* Coproporphyrin III <=> Fe-coproporphyrin III. Fe-coproporphyrin III + 2 H+ <=> Coproporphyrin III + Fe2+ (R11329, EC 4.99.1.9). Catalysed by protoporphyrin/coproporphyrin ferrochelatase: hemH.
* D-Mannose 6-phosphate <=> D-Mannose 1-phosphate (R01818, EC 5.4.2.8). Catalysed by phosphomannomutase: glmM (KCF3NO3_15350).
* N-(L-Arginino)succinate <=> L-Arginine + Fumarate. N-(L-Arginino)succinate <=> Fumarate + L-Arginine (R01086, EC 4.3.2.1). Catalysed by argininosuccinate lyase: argH (KCF3NO3_32170).
* Indoleglycerol phosphate <=> Indole. Indoleglycerol phosphate <=> Indole + D-Glyceraldehyde 3-phosphate (R02340, EC 4.2.1.20). Catalysed by tryptophan synthase alpha chain: trpA.
* 3-Methyl-2-oxobutanoic acid <=> 2-Dehydropantoate. 5,10-Methylenetetrahydrofolate + 3-Methyl-2-oxobutanoic acid + H2O <=> Tetrahydrofolate + 2-Dehydropantoate (R01226, EC 2.1.2.11). Catalysed by 3-methyl-2-oxobutanoate hydroxymethyltransferase: panB (KCF3NO3_12320).
* 6-Carboxy-5,6,7,8-tetrahydropterin <=> 7-Carboxy-7-carbaguanine. 6-Carboxy-5,6,7,8-tetrahydropterin <=> 7-Carboxy-7-carbaguanine + Ammonia (R10002, EC 4.3.99.3). Catalysed by 7-carboxy-7-deazaguanine synthase: KCF3NO3_12650.
* 3-Dehydroquinate <=> 3-Dehydroshikimate. 3-Dehydroquinate <=> 3-Dehydroshikimate + H2O (R03084, EC 4.2.1.10). Catalysed by 3-dehydroquinate dehydratase II: aroQ (KCF3NO3_19650).
* Shikimate <=> Shikimate 3-phosphate. ATP + Shikimate <=> ADP + Shikimate 3-phosphate (R02412, EC 2.7.1.71). Catalysed by shikimate kinase: KCF3NO3_24790.
* 5-O-(1-Carboxyvinyl)-3-phosphoshikimate <=> Chorismate. 5-O-(1-Carboxyvinyl)-3-phosphoshikimate <=> Chorismate + Orthophosphate (R01714, EC 4.2.3.5). Catalysed by chorismate synthase: aroC (KCF3NO3_07680).
* Acetate <=> Acetyl-CoA. ATP + Acetate + CoA <=> AMP + Diphosphate + Acetyl-CoA (R00235, EC 6.2.1.1). Catalysed by acetyl-CoA synthetase: acs (KCF3NO3_32010).
* 5,10-Methylenetetrahydrofolate <=> 5-Methyltetrahydrofolate. 5-Methyltetrahydrofolate + NAD+ <=> 5,10-Methylenetetrahydrofolate + NADH + H+ (R07168, EC 1.5.1.54). Catalysed by methylenetetrahydrofolate reductase (NADH): metF (KCF3NO3_21360).
* 2-Oxo-3-hydroxy-4-phosphobutanoate <=> O-Phospho-4-hydroxy-L-threonine. O-Phospho-4-hydroxy-L-threonine + 2-Oxoglutarate <=> 2-Oxo-3-hydroxy-4-phosphobutanoate + L-Glutamate (R05085, EC 2.6.1.52). Catalysed by phosphoserine aminotransferase: serC (KCF3NO3_36090).
* Pyridoxine phosphate <=> Pyridoxal phosphate. Pyridoxine phosphate + Oxygen <=> Hydrogen peroxide + Pyridoxal phosphate (R00278, EC 1.4.3.5). Catalysed by pyridoxamine 5'-phosphate oxidase: pdxH (KCF3NO3_06060).
* (R)-5-Diphosphomevalonate <=> Isopentenyl diphosphate. ATP + (R)-5-Diphosphomevalonate <=> ADP + Orthophosphate + Isopentenyl diphosphate + CO2 (R01121, EC 4.1.1.33). Catalysed by diphosphomevalonate decarboxylase: mvaD (KCF3NO3_02320).
* IMP <=> Inosine. IMP + H2O <=> Inosine + Orthophosphate (R01126, EC 3.1.3.5). Catalysed by 5'/3'-nucleotidase: surE.
* AMP <=> Adenosine. AMP + H2O <=> Adenosine + Orthophosphate (R00183, EC 3.1.3.5). Catalysed by 5'/3'-nucleotidase: surE.
* Inosine <=> Hypoxanthine. Inosine + Orthophosphate <=> Hypoxanthine + alpha-D-Ribose 1-phosphate (R01863, EC 2.4.2.1). Catalysed by purine-nucleoside phosphorylase: deoD.
* Thiamin monophosphate <=> Thiamine. Thiamin monophosphate + H2O <=> Thiamine + Orthophosphate (R02135, EC 3.1.3.1, 3.1.3.100). Catalysed by alkaline phosphatase: KCF3NO3_11110, KCF3NO3_40410; ribosome biogenesis GTPase / thiamine phosphate phosphatase: rsgA (KCF3NO3_35870).
* Thiamine <=> Thiamin diphosphate. ATP + Thiamine <=> AMP + Thiamin diphosphate (R00619, EC 2.7.6.2). Catalysed by thiamine pyrophosphokinase: KCF3NO3_04750.
* L-Glutamine <=> Carbamoyl phosphate. 2 ATP + L-Glutamine + HCO3- + H2O <=> 2 ADP + Orthophosphate + L-Glutamate + Carbamoyl phosphate (R00575, EC 6.3.5.5). Catalysed by carbamoyl-phosphate synthase large subunit: carB (KCF3NO3_32220).
* Carbamoyl phosphate <=> N-Carbamoyl-L-aspartate. Carbamoyl phosphate + L-Aspartate <=> Orthophosphate + N-Carbamoyl-L-aspartate (R01397, EC 2.1.3.2). Catalysed by aspartate carbamoyltransferase catalytic subunit: pyrB (KCF3NO3_32200).
* 4-Imidazolone-5-propanoate <=> N-Formimino-L-glutamate. 4-Imidazolone-5-propanoate + H2O <=> N-Formimino-L-glutamate (R02288, EC 3.5.2.7). Catalysed by imidazolonepropionase: hutI (KCF3NO3_09750).
* N-Formimino-L-glutamate <=> L-Glutamate. N-Formimino-L-glutamate + H2O <=> L-Glutamate + Formamide (R02285, EC 3.5.3.8). Catalysed by formiminoglutamase: hutG (KCF3NO3_09740).
* Amylose <=> Starch (R02110, EC 2.4.1.18). Catalysed by 1,4-alpha-glucan branching enzyme: glgB (KCF3NO3_42350).
* L-Threonine <=> 2-Oxobutanoate. L-Threonine <=> 2-Oxobutanoate + Ammonia (R00996, EC 4.3.1.19). Catalysed by threonine dehydratase: ilvA (KCF3NO3_29050).
* (2R)-3-Sulfolactate <=> 3-Sulfopyruvate. (2R)-3-Sulfolactate + NAD+ <=> 3-Sulfopyruvate + NADH + H+ (R07136, EC 1.1.1.37). Catalysed by malate dehydrogenase: KCF3NO3_04150.
* D-Glucuronate <=> D-Fructuronate (R01482, EC 5.3.1.12). Catalysed by glucuronate isomerase: uxaC (KCF3NO3_37500).
* L-Tyrosine <=> 3-(4-Hydroxyphenyl)pyruvate. L-Tyrosine + 2-Oxoglutarate <=> 3-(4-Hydroxyphenyl)pyruvate + L-Glutamate (R00734, EC 2.6.1.9). Catalysed by histidinol-phosphate aminotransferase: hisC.
